Glyoxylate and dicarboxylate metabolism in Nostoc sp. (strain ATCC 29411 / PCC 7524)
Subsystem of Path2Models BMID000000142643, a genome-scale metabolic model of Nostoc sp. (strain ATCC 29411 / PCC 7524). It holds 19 reactions and 22 genes.
The model assigns no subsystems; reactions are grouped by the KEGG pathway of their KEGG reaction, so a group may be only a fragment of its pathway. Arrows are two-way because the pipeline did not curate directions.

- H2O + cis-aconitate(3-) <-> isocitrate(3-) in the intracellular. isocitrate hydro-lyase (cis-aconitate-forming) (EC 4.2.1.3), encoded by Nos7524_4814.
- H2O + cis-aconitate(3-) <-> citrate in the intracellular. citrate hydro-lyase (cis-aconitate-forming) (EC 4.2.1.3, 4.2.1.4), encoded by Nos7524_4814.
- H2O + acetyl-CoA(4-) + oxaloacetate <-> H(+) + CoA + citrate in the intracellular. acetyl-CoA:oxaloacetate C-acetyltransferase (thioester-hydrolysing) (EC 2.3.3.1, 2.3.3.3, 4.1.3.7), encoded by Nos7524_3721.
- H(+) + L-glutamine zwitterion + ADP + phosphate <-> NH4(+) + ATP + L-glutamate in the intracellular. L-Glutamate:ammonia ligase (ADP-forming) (EC 6.3.1.2), encoded by Nos7524_4137 or Nos7524_1031 or Nos7524_4536.
- 2-oxoglutarate + glycine <-> glyoxylate + L-glutamate in the intracellular. Glycine:2-oxoglutarate aminotransferase (EC 2.6.1.4, 2.6.1.44), encoded by Nos7524_0255.
- L-serine + glyoxylate <-> glycine + 3-hydroxypyruvate in the intracellular. L-Serine:glyoxylate aminotransferase (EC 2.6.1.45), encoded by Nos7524_0255 or Nos7524_0199.
- (6R)-5,10-methylenetetrahydrofolate + H2O + glycine <-> L-serine + (6S)-5,6,7,8-tetrahydrofolate in the intracellular. 5,10-Methylenetetrahydrofolate:glycine hydroxymethyltransferase (EC 2.1.2.1), encoded by Nos7524_0199 or Nos7524_0942.
- H2O + 10-formyltetrahydrofolate(2-) <-> H(+) + formate + (6S)-5,6,7,8-tetrahydrofolate in the intracellular. 10-Formyltetrahydrofolate amidohydrolase (EC 3.5.1.10), encoded by Nos7524_2249.
- H2O + N-formyl-L-aspartate(2-) <-> formate + L-aspartate(1-) in the intracellular. N-Formyl-L-aspartate amidohydrolase (EC 3.5.1.15, 3.5.1.8), encoded by Nos7524_3932.
- glycine + (6S)-5,6,7,8-tetrahydrofolate + NAD(+) <-> NADH(2-) + CO(2) + NH4(+) + (6R)-5,10-methylenetetrahydrofolate in the intracellular. glycine synthase (EC 1.4.4.2, 1.8.1.4, 2.1.2.10), encoded by Nos7524_0943 or Nos7524_0942.
- H(+) + NADH(2-) + oxaloacetate <-> NAD(+) + (S)-malate in the intracellular. (S)-malate:NAD+ oxidoreductase (EC 1.1.1.299, 1.1.1.37, 1.1.1.38), encoded by Nos7524_4278.
- H(+) + NADH(2-) + glyoxylate <-> glycolate + NAD(+) in the intracellular. Glycolate:NAD+ oxidoreductase (EC 1.1.1.26, 1.1.1.29, 1.1.1.79), encoded by Nos7524_0757 or Nos7524_0758.
- hydrogen peroxide + glyoxylate <-> glycolate + dioxygen in the intracellular. Glycolate:oxygen 2-oxidoreductase (EC 1.1.3.-, 1.1.3.15), encoded by Nos7524_0757 or Nos7524_0758.
- H2O + 2-phosphonatoglycolate(3-) <-> glycolate + phosphate in the intracellular. 2-Phosphoglycolate phosphohydrolase (EC 3.1.3.18), encoded by Nos7524_4402 or Nos7524_5364.
- H(+) + NADPH + glyoxylate <-> glycolate + NADP(+) in the intracellular. glycolate:NADP+ oxidoreductase (EC 1.1.1.26, 1.1.1.79), encoded by Nos7524_0757 or Nos7524_0758.
- AH2 + glyoxylate <-> glycolate + an oxidized electron acceptor in the intracellular. glycolate:acceptor 2-oxidoreductase (EC 1.1.99.14), encoded by Nos7524_0757 or Nos7524_0758.
- 2 H(+) + 3-phospho-D-glycerate + 2-phosphonatoglycolate(3-) <-> D-ribulose 1,5-bisphosphate(4-) + dioxygen in the intracellular. D-Ribulose 1,5-bisphosphate oxygenase (EC 4.1.1.-, 4.1.1.39), encoded by Nos7524_1120 or Nos7524_1122 or Nos7524_2683 or Nos7524_3011.
- pyruvate + glyoxylate <-> 4-hydroxy-2-oxoglutarate(2-) in the intracellular. 4-hydroxy-2-oxoglutarate glyoxylate-lyase (pyruvate-forming) (EC 4.1.1.3, 4.1.2.14, 4.1.3.16), encoded by Nos7524_0229.
- H(+) + 3-phospho-D-glycerate + ADP <-> D-glycerate + ATP in the intracellular. ATP:(R)-glycerate 3-phosphotransferase (EC 2.7.1.31), encoded by Nos7524_3795.

Genes: Nos7524_4814, Nos7524_3721, Nos7524_4278, Nos7524_4137, Nos7524_1031, Nos7524_4536, Nos7524_3795, Nos7524_0255, Nos7524_0199, Nos7524_0942, Nos7524_3932, Nos7524_0229, Nos7524_2249, Nos7524_0757, Nos7524_0758, Nos7524_1120, Nos7524_1122, Nos7524_2683, Nos7524_3011, Nos7524_4402, Nos7524_5364, Nos7524_0943